One subsystem of Path2Models BMID000000140308, a genome-scale metabolic model of Leptospira borgpetersenii serovar Hardjo-bovis (strain JB197): 6 reactions and 6 genes.
The model assigns no subsystems; reactions are grouped by the KEGG pathway of their KEGG reaction, so a group may be only a fragment of its pathway. Arrows are two-way because the pipeline did not curate directions.

1. UDP-N-acetylmuramoyl-L-alanine:D-glutamate ligase(ADP-forming), EC 6.3.2.9
   H(+) + ADP + phosphate + UDP-N-acetylmuramoyl-L-alanyl-D-glutamate(4-) ⇌ UDP-N-acetylmuramoyl-L-alaninate(3-) + ATP + D-glutamate  (intracellular)
   Genes: LBJ_0789

2. glutamate racemase, EC 5.1.1.3
   L-glutamate ⇌ D-glutamate  (intracellular)
   Genes: LBJ_2292

3. UDP-N-acetylmuramate:L-alanine ligase (ADP-forming), EC 6.3.2.8
   H(+) + UDP-N-acetylmuramoyl-L-alaninate(3-) + ADP + phosphate ⇌ ATP + L-alanine zwitterion + UDP-N-acetyl-alpha-D-muramate  (intracellular)
   Genes: LBJ_0475

4. L-Glutamine amidohydrolase, EC 1.4.1.13, 1.4.7.1, 3.5.1.2, 3.5.1.38, 4.3.3.6, 6.3.5.4, 6.3.5.5
   H2O + L-glutamine zwitterion ⇌ NH4(+) + L-glutamate  (intracellular)
   Genes: LBJ_1043

5. L-glutamate:NAD+ oxidoreductase (deaminating), EC 1.4.1.2, 1.4.1.3, 1.4.1.4
   H2O + NAD(+) + L-glutamate ⇌ H(+) + NADH(2-) + NH4(+) + 2-oxoglutarate  (intracellular)
   Genes: LBJ_0741 or LBJ_1882

6. L-Glutamate:NADP+ oxidoreductase (deaminating), EC 1.4.1.13, 1.4.1.2, 1.4.1.3, 1.4.1.4
   H2O + NADP(+) + L-glutamate ⇌ H(+) + NH4(+) + 2-oxoglutarate + NADPH  (intracellular)
   Genes: LBJ_0741 or LBJ_1882

Genes: LBJ_0475, LBJ_0789, LBJ_2292, LBJ_1043, LBJ_0741, LBJ_1882

Subsystem: D-Glutamine and D-glutamate metabolism